One subsystem of Path2Models BMID000000141174, a genome-scale metabolic model of Neorickettsia sennetsu (strain Miyayama): 13 reactions and 9 genes.
The model assigns no subsystems; reactions are grouped by the KEGG pathway of their KEGG reaction, so a group may be only a fragment of its pathway. Arrows are two-way because the pipeline did not curate directions.

reaction | equation | compartment | EC | gene rule | PMID
1-Deoxy-D-xylulose-5-phosphate isomeroreductase | H(+) + NADPH + 1-deoxy-D-xylulose 5-phosphate(2-) <-> 2-C-methyl-D-erythritol 4-phosphate(2-) + NADP(+) | intracellular | 1.1.1.267 | NSE_0443 | -
CTP: 2-C-Methyl-D-erythritol 4-phosphate cytidylyltransferase | H(+) + diphosphate(3-) + 4-CDP-2-C-methyl-D-erythritol(2-) <-> H(+) + 2-C-methyl-D-erythritol 4-phosphate(2-) + CTP(3-) | intracellular | 2.7.7.60 | NSE_0178 | -
dimethyallyl diphosphate:NADP+ oxidoreductase | Dimethylallyl diphosphate + H2O + NADP(+) <-> H(+) + NADPH + 1-hydroxy-2-methyl-2-(E)-butenyl 4-diphosphate | intracellular | 1.17.1.2 | NSE_0438 | -
(E)-4-hydroxy-3-methylbut-2-en-1-yl-diphosphate:oxidized ferredoxin oxidoreductase (hydrating) | H(+) + 2-C-methyl-D-erythritol 2,4-cyclic diphosphate(2-) + 2 reduced ferredoxin <-> 2 oxidized ferredoxin + H2O + 1-hydroxy-2-methyl-2-(E)-butenyl 4-diphosphate | intracellular | 1.17.7.1 | NSE_0799 | -
R08210 | Dimethylallyl diphosphate + H2O + NAD(+) <-> H(+) + NADH(2-) + 1-hydroxy-2-methyl-2-(E)-butenyl 4-diphosphate | intracellular | 1.17.1.2 | NSE_0438 | -
isopentenyl-diphosphate:NAD(P)+ oxidoreductase | H2O + NADP(+) + Isopentenyl diphosphate <-> H(+) + NADPH + 1-hydroxy-2-methyl-2-(E)-butenyl 4-diphosphate | intracellular | 1.17.1.2 | NSE_0438 | -
isopentenyl-diphosphate:NAD+ oxidoreductase | H2O + NAD(+) + Isopentenyl diphosphate <-> H(+) + NADH(2-) + 1-hydroxy-2-methyl-2-(E)-butenyl 4-diphosphate | intracellular | 1.17.1.2 | NSE_0438 | -
ATP:4-(Cytidine 5'-diphospho)-2-C-methyl-D-erythritol 2-phosphotransferase | H(+) + 4-CDP-2-C-methyl-D-erythritol 2-phosphate + ADP <-> 4-CDP-2-C-methyl-D-erythritol(2-) + ATP | intracellular | 2.7.1.148 | NSE_0720 | -
2-Phospho-4-(cytidine 5'-diphospho)-2-C-methyl-D-erythritol CMP-lyase (cyclizing) | 4-CDP-2-C-methyl-D-erythritol 2-phosphate <-> 2-C-methyl-D-erythritol 2,4-cyclic diphosphate(2-) + CMP | intracellular | 4.6.1.12 | NSE_0134 | -
GPPSYN-RXN | Dimethylallyl diphosphate + Isopentenyl diphosphate <-> Geranyl diphosphate + diphosphate(3-) | intracellular | 2.5.1.1, 2.5.1.10, 2.5.1.29 | NSE_0694 | -
Geranyl-diphosphate:isopentenyl-diphosphate geranyltrans-transferase | Geranyl diphosphate + Isopentenyl diphosphate <-> diphosphate(3-) + Farnesyl diphosphate | intracellular | 2.5.1.1, 2.5.1.10, 2.5.1.29 | NSE_0694 | -
(2E,6E)-farnesyl-diphosphate:isopentenyl-diphosphate cistransferase (adding 8 isopentenyl units) | Farnesyl diphosphate + 8 Isopentenyl diphosphate <-> 8 diphosphate(3-) + Undecaprenyl diphosphate | intracellular | 2.5.1.31 | NSE_0944 | -
(2E,6E)-farnesyl-diphosphate:isopentenyl-diphosphate farnesyltranstransferase (adding 5 isopentenyl units) | Farnesyl diphosphate + 5 Isopentenyl diphosphate <-> 5 diphosphate(3-) + all-trans-Octaprenyl diphosphate | intracellular | 2.5.1.90 | NSE_0238 | -

Subsystem: Terpenoid backbone biosynthesis